2702.185 (emmamglass/bacterialvaginosis_interactions): Tyrosine metabolism
Organism: Gardnerella vaginalis
5 reactions and 5 genes.
The model file names no subsystems; reactions are grouped by the subsystem or pathway that their identifiers have in BiGG, VMH, KEGG or MetaCyc, so a group may be only a fragment of its pathway.
Gene identifiers with a prefix, such as gvh:HMPREF9231_0240, appear to be sequence matches in KEGG and can belong to other species.

- 3,4-Dihydroxymandelaldehyde + NADH + H+ <-> 3,4-Dihydroxyphenylethyleneglycol + NAD in the cytosol. 3,4-Dihydroxyphenylglycolaldehyde Reductase (EC 1.1.1.1), encoded by gvh:HMPREF9231_0240 or gvg:HMPREF0421_20841.
- 5-Carboxy-2-oxohept-3-enedioate + H+ -> 2-Hydroxyhepta-2,4-dienedioate + CO2 in the cytosol. 5-Oxopent-3-ene-1,2,5-tricarboxylate carboxy-lyase (EC 4.1.1.68), encoded by aad:TC41_0457.
- 2-Oxohept-3-enedioate <-> 2-Hydroxyhepta-2,4-dienedioate in the cytosol. rxn02885 (EC 5.3.2.M1, 5.3.3.-), encoded by aad:TC41_0457.
- L-Dopa + O2 -> 4-(L-Alanin-3-yl)-2-hydroxy-cis,cis-muconate 6-semialdehyde + H+ in the cytosol. 3,4-Dihydroxy-L-Phenylalanine:Oxygen 4,5-Oxidoreductase (Recyclizing) (EC 1.13.11.-, 1.13.11.29), encoded by mtv:RVBD_0781.
- p-hydroxyphenylpyruvate -> 4-Hydroxy-enol-phenylpyruvate in the cytosol. 3-(4-Hydroxyphenyl)pyruvate keto-enol-isomerase (EC 5.3.2.1), encoded by tee:Tel_09965.

Genes: gvh:HMPREF9231_0240, gvg:HMPREF0421_20841, aad:TC41_0457, mtv:RVBD_0781, tee:Tel_09965